# Cardiolipin Biosynthesis CL(18:4(6Z,9Z,12Z,15Z)/18:1(9Z)/18:4(6Z,9Z,12Z,15Z)/18:0) (SMP0660301)

Organism: Rattus norvegicus
Category: Metabolite Pathway / Metabolic
Propagated by homology from SMP021971

## Description
Cardiolipin (CL) is an important component of the inner mitochondrial membrane where it constitutes about 20% of the total lipid composition. It is essential for the optimal function of numerous enzymes that are involved in mitochondrial energy metabolism (Wikipedia). Cardiolipin biosynthesis occurs mainly in the mitochondria, but there also exists an alternative synthesis route for CDP-diacylglycerol that takes place in the endoplasmic reticulum. This second route may supplement this pathway. All membrane-localized enzymes are coloured dark green in the image. First, dihydroxyacetone phosphate (or glycerone phosphate) from glycolysis is used by the cytosolic enzyme glycerol-3-phosphate dehydrogenase [NAD(+)] to synthesize sn-glycerol 3-phosphate. Second, the mitochondrial outer membrane enzyme glycerol-3-phosphate acyltransferase esterifies an acyl-group to the sn-1 position of sn-glycerol 3-phosphate to form 1-acyl-sn-glycerol 3-phosphate (lysophosphatidic acid or LPA). Third, the enzyme 1-acyl-sn-glycerol-3-phosphate acyltransferase converts LPA into phosphatidic acid (PA or 1,2-diacyl-sn-glycerol 3-phosphate) by esterifying an acyl-group to the sn-2 position of the glycerol backbone. PA is then transferred to the inner mitochondrial membrane to continue cardiolipin synthesis. Fourth, magnesium-dependent phosphatidate cytidylyltransferase catalyzes the conversion of PA into CDP-diacylglycerol. Fifth, CDP-diacylglycerol--glycerol-3-phosphate 3-phosphatidyltransferase synthesizes phosphatidylglycerophosphate (PGP). Sixth, phosphatidylglycerophosphatase and protein-tyrosine phosphatase dephosphorylates PGP to form phosphatidylglycerol (PG). Last, cardiolipin synthase catalyzes the synthesis of cardiolipin by transferring a phosphatidyl group from a second CDP-diacylglycerol to PG. It requires a divalent metal cation cofactor.

## References
PMID 15057822, PMID 22673903, PMID 15489334, PMID 15632090